One subsystem of Gut microbiome atlas model msp_0345, a genome-scale metabolic model of Faecalibacterium prausnitzii 8 (metagenomic species pangenome msp_0345): 16 reactions.
The model file names no subsystems; reactions are grouped by the subsystem or pathway that their identifiers have in BiGG, VMH, KEGG or MetaCyc, so a group may be only a fragment of its pathway.

reaction | equation | compartment | EC | gene rule | PMID
rxn04345 | dTDP-L-oleandrose + Avermectin B2a aglycone <-> dTDP + Avermectin B2a monosaccharide | cytosol | 2.4.1.- | - | -
rxn04346 | dTDP-L-oleandrose + Avermectin B2a monosaccharide <-> dTDP + Avermectin B2a | cytosol | 2.4.1.- | - | -
rxn04347 | dTDP-L-oleandrose + Avermectin A2a aglycone <-> dTDP + Avermectin A2a monosaccharide | cytosol | 2.4.1.- | - | -
rxn04348 | dTDP-L-oleandrose + Avermectin A2a monosaccharide <-> dTDP + Avermectin A2a | cytosol | 2.4.1.- | - | -
rxn04349 | dTDP-L-oleandrose + Avermectin B1a aglycone <-> dTDP + Avermectin B1a monosaccharide | cytosol | 2.4.1.- | - | -
rxn04350 | dTDP-L-oleandrose + Avermectin B1a monosaccharide <-> dTDP + Avermectin B1a | cytosol | 2.4.1.- | - | -
rxn04351 | dTDP-L-oleandrose + Avermectin A1a aglycone <-> dTDP + Avermectin A1a monosaccharide | cytosol | 2.4.1.- | - | -
rxn04352 | dTDP-L-oleandrose + Avermectin A1a monosaccharide <-> dTDP + Avermectin A1a | cytosol | 2.4.1.- | - | -
rxn04353 | dTDP-L-oleandrose + Avermectin B2b aglycone <-> dTDP + Avermectin B2b monosaccharide | cytosol | 2.4.1.- | - | -
rxn04354 | dTDP-L-oleandrose + Avermectin B2b monosaccharide <-> dTDP + Avermectin B2b | cytosol | 2.4.1.- | - | -
rxn04355 | dTDP-L-oleandrose + Avermectin A2b aglycone <-> dTDP + Avermectin A2b monosaccharide | cytosol | 2.4.1.- | - | -
rxn04356 | dTDP-L-oleandrose + Avermectin A2b monosaccharide <-> dTDP + Avermectin A2b | cytosol | 2.4.1.- | - | -
rxn04357 | dTDP-L-oleandrose + Avermectin B1b aglycone <-> dTDP + Avermectin B1b monosaccharide | cytosol | 2.4.1.- | - | -
rxn04358 | dTDP-L-oleandrose + Avermectin B1b monosaccharide <-> dTDP + Avermectin B1b | cytosol | 2.4.1.- | - | -
rxn04359 | dTDP-L-oleandrose + Avermectin A1b aglycone <-> dTDP + Avermectin A1b monosaccharide | cytosol | 2.4.1.- | - | -
rxn04360 | dTDP-L-oleandrose + Avermectin A1b monosaccharide <-> dTDP + Avermectin A1b | cytosol | 2.4.1.- | - | -

Subsystem: Biosynthesis of 12-, 14- and 16-membered macrolides